1590.4735 (emmamglass/ProbioticsAndWomensHealth): Glutathione metabolism
Organism: Lactiplantibacillus plantarum
5 reactions and 9 genes.
The model file names no subsystems; reactions are grouped by the subsystem or pathway that their identifiers have in BiGG, VMH, KEGG or MetaCyc, so a group may be only a fragment of its pathway.
Gene identifiers with a prefix, such as lre:Lreu_1291, appear to be sequence matches in KEGG and can belong to other species.

1. Cytosol Aminopeptidase, EC 3.4.11.1, 3.4.11.2, 3.4.11.23
   R-S-Cysteinylglycine + H2O ⇌ R-S-Alanine + Glycine  (cytosol)
   Genes: lre:Lreu_1291 or lps:LPST_C0750

2. L-cysteinylglycine dipeptidase, EC 3.4.11.1, 3.4.11.2, 3.4.11.23
   Cys-Gly + H2O ⇌ L-Cysteine + Glycine  (cytosol)
   Genes: lre:Lreu_1291 or lps:LPST_C0750

3. Gamma-Glutamylcysteine Synthetase, EC 6.3.2.2
   ATP + L-Glutamate + L-Cysteine → gamma-Glutamylcysteine + ADP + Phosphate + H+  (cytosol)
   Genes: lpt:zj316_2312 or lps:LPST_C1925

4. Glutathione Reductase (Nadph), EC 1.6.4.2, 1.8.1.7
   Oxidized glutathione + NADPH + H+ ⇌ NADP + 2 GSH  (cytosol)
   Genes: lps:LPST_C1464 or lps:LPST_C2690 or lps:LPST_C1016 or lpl:lp_0369

5. GLUTATHIONE PEROXIDASE 6, EC 1.11.1.9
   H2O2 + 2 GSH → 2 H2O + Oxidized glutathione  (cytosol)
   Genes: lpl:lp_0220

Genes: lre:Lreu_1291, lps:LPST_C0750, lps:LPST_C1464, lps:LPST_C2690, lps:LPST_C1016, lpl:lp_0369, lpt:zj316_2312, lps:LPST_C1925, lpl:lp_0220